A KEGG organism pathway
Organism: Winmispira thermophila DSM 6578 (Prokaryotes > Bacteria > Spirochaetota > Winmispira)
Derived from the reference map by orthology, which does not show that the pathway is active here.

Genes:
  Spith_2110: HhH-GPD family protein [K10773; EC 3.2.2.-, 4.2.99.18]
  Spith_0807: HhH-GPD family protein [K03575; EC 3.2.2.31]
  Spith_1874: phage SPO1 DNA polymerase-related protein [K21929; EC 3.2.2.27]
  Spith_1972: exodeoxyribonuclease III Xth [K01142; EC 3.1.11.2]
  Spith_0225: DNA polymerase I [K02335; EC 2.7.7.7]
  Spith_0668: single-stranded-DNA-specific exonuclease RecJ [K07462; EC 3.1.-.-]
  Spith_1354: DNA ligase [K01972; EC 6.5.1.2]

The pathway described above: Base excision repair - Winmispira thermophila DSM 6578
KEGG pathway stq03410
Class: Genetic Information Processing > Replication and repair

Base excision repair (BER) is the predominant DNA damage repair pathway for the processing of small base lesions, derived from oxidation and alkylation damages. BER is normally defined as DNA repair initiated by lesion-specific DNA glycosylases and completed by either of the two sub-pathways: short-patch BER where only one nucleotide is replaced and long-patch BER where 2-13 nucleotides are replaced. Each sub-pathway of BER relies on the formation of protein complexes that assemble at the site of the DNA lesion and facilitate repair in a coordinated fashion. This process of complex formation appears to provide an increase in specificity and efficiency to the BER pathway, thereby facilitating the maintenance of genome integrity by preventing the accumulation of highly toxic repair intermediates.
